Cardiolipin Biosynthesis CL(12:0/i-18:0/25:0/a-25:0) (SMP0269021)

Organism: Mus musculus
Category: Metabolite Pathway / Metabolic

Summary:
Cardiolipin (CL) is an important component of the inner mitochondrial membrane where it constitutes about 20% of the total lipid composition. It is essential for the optimal function of numerous enzymes that are involved in mitochondrial energy metabolism (Wikipedia). Cardiolipin biosynthesis occurs mainly in the mitochondria, but there also exists an alternative synthesis route for CDP-diacylglycerol that takes place in the endoplasmic reticulum. This second route may supplement this pathway. All membrane-localized enzymes are coloured dark green in the image. First, dihydroxyacetone phosphate (or glycerone phosphate) from glycolysis is used by the cytosolic enzyme glycerol-3-phosphate dehydrogenase [NAD(+)] to synthesize sn-glycerol 3-phosphate. Second, the mitochondrial outer membrane enzyme glycerol-3-phosphate acyltransferase esterifies an acyl-group to the sn-1 position of sn-glycerol 3-phosphate to form 1-acyl-sn-glycerol 3-phosphate (lysophosphatidic acid or LPA). Third, the enzyme 1-acyl-sn-glycerol-3-phosphate acyltransferase converts LPA into phosphatidic acid (PA or 1,2-diacyl-sn-glycerol 3-phosphate) by esterifying an acyl-group to the sn-2 position of the glycerol backbone. PA is then transferred to the inner mitochondrial membrane to continue cardiolipin synthesis. Fourth, magnesium-dependent phosphatidate cytidylyltransferase catalyzes the conversion of PA into CDP-diacylglycerol. Fifth, CDP-diacylglycerol--glycerol-3-phosphate 3-phosphatidyltransferase synthesizes phosphatidylglycerophosphate (PGP). Sixth, phosphatidylglycerophosphatase and protein-tyrosine phosphatase dephosphorylates PGP to form phosphatidylglycerol (PG). Last, cardiolipin synthase catalyzes the synthesis of cardiolipin by transferring a phosphatidyl group from a second CDP-diacylglycerol to PG. It requires a divalent metal cation cofactor.

References:
PMID 3027100, PMID 3755721, PMID 3015943, PMID 1721057, PMID 16682971, PMID 16141072